Cardiolipin Biosynthesis CL(15:0/a-15:0/16:0/i-18:0) (SMP0222334)

Organism: Homo sapiens
Category: Metabolite Pathway / Metabolic

Summary
Cardiolipin (CL) is an important component of the inner mitochondrial membrane where it constitutes about 20% of the total lipid composition. It is essential for the optimal function of numerous enzymes that are involved in mitochondrial energy metabolism (Wikipedia). Cardiolipin biosynthesis occurs mainly in the mitochondria, but there also exists an alternative synthesis route for CDP-diacylglycerol that takes place in the endoplasmic reticulum. This second route may supplement this pathway. All membrane-localized enzymes are coloured dark green in the image. First, dihydroxyacetone phosphate (or glycerone phosphate) from glycolysis is used by the cytosolic enzyme glycerol-3-phosphate dehydrogenase [NAD(+)] to synthesize sn-glycerol 3-phosphate. Second, the mitochondrial outer membrane enzyme glycerol-3-phosphate acyltransferase esterifies an acyl-group to the sn-1 position of sn-glycerol 3-phosphate to form 1-acyl-sn-glycerol 3-phosphate (lysophosphatidic acid or LPA). Third, the enzyme 1-acyl-sn-glycerol-3-phosphate acyltransferase converts LPA into phosphatidic acid (PA or 1,2-diacyl-sn-glycerol 3-phosphate) by esterifying an acyl-group to the sn-2 position of the glycerol backbone. PA is then transferred to the inner mitochondrial membrane to continue cardiolipin synthesis. Fourth, magnesium-dependent phosphatidate cytidylyltransferase catalyzes the conversion of PA into CDP-diacylglycerol. Fifth, CDP-diacylglycerol--glycerol-3-phosphate 3-phosphatidyltransferase synthesizes phosphatidylglycerophosphate (PGP). Sixth, phosphatidylglycerophosphatase and protein-tyrosine phosphatase dephosphorylates PGP to form phosphatidylglycerol (PG). Last, cardiolipin synthase catalyzes the synthesis of cardiolipin by transferring a phosphatidyl group from a second CDP-diacylglycerol to PG. It requires a divalent metal cation cofactor.

Reactions among these elements
1. Dihydroxyacetone phosphate + NADH => Glycerol 3-phosphate + NAD; catalysed by Glycerol-3-phosphate dehydrogenase [NAD(+)], cytoplasmic (GPD1)
2. CDP-DG(15:0/15:0) + Glycerol 3-phosphate => PGP(15:0/15:0) + Cytidine monophosphate; catalysed by CDP-diacylglycerol--glycerol-3-phosphate 3-phosphatidyltransferase, mitochondrial

Proteins
Glycerol-3-phosphate dehydrogenase [NAD(+)], cytoplasmic (GPD1, P21695); 1-Acyl-sn-glycerol-3-phosphate acyltransferase epsilon (AGPAT5, Q9NUQ2); Phosphatidate cytidylyltransferase 2 (CDS2, O95674); CDP-diacylglycerol--glycerol-3-phosphate 3-phosphatidyltransferase, mitochondrial (PGS1, Q32NB8); Phosphatidylglycerophosphatase and protein-tyrosine phosphatase 1 (PTPMT1, Q8WUK0); Cardiolipin synthase (CRLS1, Q9UJA2); Glycerol-3-phosphate acyltransferase

Genes in the diagram
GPAM

Metabolites
CDP-DG(15:0/15:0); Coenzyme A; Cytidine monophosphate; Cytidine triphosphate; Dihydroxyacetone phosphate; Glycerol 3-phosphate; Hydrogen Ion; LysoPA(15:0/0:0); NAD; NADH; Oleoyl-CoA; PA(15:0/15:0); PG(16:0/16:0); PGP(15:0/15:0); Phosphate; Pyrophosphate; Tetradecanoyl-CoA ; Water

References
PMID 16678169, PMID 21173190, PMID 22409430, PMID 18238778, PMID 24549054, PMID 7772607, PMID 14702039, PMID 17974005